A KEGG organism pathway
Organism: Brucella abortus BDW (Prokaryotes > Bacteria > Alphaproteobacteria > Brucella)
Genes are placed on KEGG's reference pathway by orthology. The organism may not use every step.

[Reaction sequence 1]
Step 1: GDP-mannose => GDP-4-dehydro-6-deoxy-D-mannose. GDP-mannose <=> GDP-4-dehydro-6-deoxy-D-mannose + H2O (R00888, EC 4.2.1.47). Catalysed by GDPmannose 4,6-dehydratase: gmd (DK48_1573).
Step 2: GDP-4-dehydro-6-deoxy-D-mannose => GDP-4-amino-4,6-dideoxy-alpha-D-mannose. GDP-4-amino-4,6-dideoxy-alpha-D-mannose + 2-Oxoglutarate <=> GDP-4-dehydro-6-deoxy-D-mannose + L-Glutamate (R10460, EC 2.6.1.102). Catalysed by perosamine synthetase: DK48_1574.
Step 3: GDP-4-amino-4,6-dideoxy-alpha-D-mannose => GDP-N-formyl-alpha-D-perosamine. 10-Formyltetrahydrofolate + GDP-4-amino-4,6-dideoxy-alpha-D-mannose <=> Tetrahydrofolate + GDP-N-formyl-alpha-D-perosamine (R12790, EC 2.1.2.14). Catalysed by GDP-perosamine N-formyltransferase: DK48_1578.

[Reaction sequence 2 (genes listed for only part of it)]
Step 1: D-Ribulose 5-phosphate <=> D-Arabinose 5-phosphate. D-Arabinose 5-phosphate <=> D-Ribulose 5-phosphate (R01530, EC 5.3.1.13). Catalysed by arabinose-5-phosphate isomerase: DK48_2620.
Step 2: D-Arabinose 5-phosphate => 3-Deoxy-D-manno-octulosonate 8-phosphate. 3-Deoxy-D-manno-octulosonate 8-phosphate + Orthophosphate <=> Phosphoenolpyruvate + D-Arabinose 5-phosphate + H2O (R03254, EC 2.5.1.55). Catalysed by 2-dehydro-3-deoxyphosphooctonate aldolase (KDO 8-P synthase): kdsA (DK48_980).
Step 3: 3-Deoxy-D-manno-octulosonate 8-phosphate => 3-Deoxy-D-manno-octulosonate. Reaction R03350. No gene is listed for this step.
Step 4: 3-Deoxy-D-manno-octulosonate => CMP-3-deoxy-D-manno-octulosonate. CTP + 3-Deoxy-D-manno-octulosonate <=> Diphosphate + CMP-3-deoxy-D-manno-octulosonate (R03351, EC 2.7.7.38). Catalysed by 3-deoxy-manno-octulosonate cytidylyltransferase (CMP-KDO synthetase): kdsB (DK48_2067).

[Further reactions]
- UDP-glucose => UDP-glucuronate. UDP-glucose + H2O + 2 NAD+ <=> UDP-glucuronate + 2 NADH + 2 H+ (R00286, EC 1.1.1.22). Catalysed by UDPglucose 6-dehydrogenase: DK48_3137.
- N-Acetyl-D-mannosamine => N-Acetyl-D-mannosamine 6-phosphate. ATP + N-Acetyl-D-mannosamine <=> ADP + N-Acetyl-D-mannosamine 6-phosphate (R02705, EC 2.7.1.60). Catalysed by N-acetylmannosamine-6-phosphate 2-epimerase / N-acetylmannosamine kinase: DK48_3031.
- UDP-2-acetamido-2-deoxy-alpha-D-ribo-hex-3-uluronate => UDP-2-acetamido-3-amino-2,3-dideoxy-alpha-D-glucuronate. UDP-2-acetamido-2-deoxy-alpha-D-ribo-hex-3-uluronate + L-Glutamate <=> UDP-2-acetamido-3-amino-2,3-dideoxy-alpha-D-glucuronate + 2-Oxoglutarate (R10141, EC 2.6.1.98). Catalysed by UDP-2-acetamido-2-deoxy-ribo-hexuluronate aminotransferase: DK48_552.
- D-Mannose 1-phosphate <=> GDP-mannose. GTP + D-Mannose 1-phosphate <=> Diphosphate + GDP-mannose (R00885, EC 2.7.7.13). Catalysed by mannose-1-phosphate guanylyltransferase: DK48_1551; mannose-1-phosphate guanylyltransferase / mannose-6-phosphate isomerase: DK48_2986.
- D-Glucose 1-phosphate <=> UDP-glucose. UTP + D-Glucose 1-phosphate <=> Diphosphate + UDP-glucose (R00289, EC 2.7.7.9). Catalysed by UTP--glucose-1-phosphate uridylyltransferase: galU (DK48_2622).
- N-Acetyl-alpha-D-glucosamine 1-phosphate => UDP-N-acetyl-alpha-D-glucosamine. UTP + N-Acetyl-alpha-D-glucosamine 1-phosphate <=> Diphosphate + UDP-N-acetyl-alpha-D-glucosamine (R00416, EC 2.7.7.23). Catalysed by bifunctional UDP-N-acetylglucosamine pyrophosphorylase / glucosamine-1-phosphate N-acetyltransferase: glmU (DK48_3172).

This pathway is O-Antigen nucleotide sugar biosynthesis - Brucella abortus BDW.
KEGG pathway babb00541
Class: Metabolism > Glycan biosynthesis and metabolism

[Modules complete in this genome]
- GDP-D-Rha4NFormyl biosynthesis, GDP-Man => GDP-D-Rha4N => GDP-D-Rha4NFormyl (M01034)
- GDP-D-Rha4N biosynthesis, Fru-6P => GDP-D-Rha4N (M01006)
